De Novo Triacylglycerol Biosynthesis TG(i-21:0/20:0/17:0) (SMP0040975, PW041879)

Organism: Homo sapiens
Category: Metabolic

Summary:
A triglyceride (TG, triacylglycerol, TAG, or triacylglyceride) is an ester derived from glycerol and three fatty acids. Triglycerides are the main constituents of body fat in humans and other animals, as well as vegetable fat. They are also present in the blood to enable the bidirectional transference of adipose fat and blood glucose from the liver, and are a major component of human skin oils. (Wikipedia) De novo biosynthesis of triglycerides is also known as the phosphatidic acid pathway, and it is mainly associated with the liver and adipose tissue. All membrane-localized enzymes are coloured dark green in the image. First, dihydroxyacetone phosphate (or glycerone phosphate) from glycolysis is used by the cytosolic enzyme glycerol-3-phosphate dehydrogenase [NAD(+)] to synthesize sn-glycerol 3-phosphate. Second, the mitochondrial outer membrane enzyme glycerol-3-phosphate acyltransferase esterifies an acyl-group to the sn-1 position of sn-glycerol 3-phosphate to form 1-acyl-sn-glycerol 3-phosphate (lysophosphatidic acid or LPA). The next three steps are localized to the endoplasmic reticulum membrane. The enzyme 1-acyl-sn-glycerol-3-phosphate acyltransferase converts LPA into phosphatidic acid (1,2-diacyl-sn-glycerol 3-phosphate) by esterifying an acyl-group to the sn-2 position of the glycerol backbone. Next, magnesium-dependent phosphatidate phosphatase catalyzes the conversion of phosphatidic acid into diacylglycerol. Last, the enzyme diacylglycerol O-acyltransferase synthesizes triacylglycerol from diacylglycerol and a fatty acyl-CoA.

Proteins:
Glycerol-3-phosphate acyltransferase 1, mitochondrial (GPAM, Q9HCL2); Glycerol-3-phosphate dehydrogenase [NAD(+)], cytoplasmic (GPD1, P21695); 1-acyl-sn-glycerol-3-phosphate acyltransferase alpha (AGPAT1, Q99943); Diacylglycerol O-acyltransferase 1 (DGAT1, O75907); Phosphatidate phosphatase LPIN1 (LPIN1, Q14693)

Metabolites:
Coenzyme A; DG(i-21:0/20:0/0:0); Dihydroxyacetone phosphate; Eicosanoyl-CoA; Glycerol 3-phosphate; Heptadecanoyl-CoA; Hydrogen Ion; Isoheneicosanoyl-CoA; LPA(i-21:0/0:0); NAD; NADH; PA(i-21:0/20:0); Phosphate; TG(i-21:0/20:0/17:0); Water

Steps:
1. NADH + Dihydroxyacetone phosphate + Hydrogen Ion => NAD + Glycerol 3-phosphate; catalysed by Glycerol-3-phosphate dehydrogenase [NAD(+)], cytoplasmic (GPD1)
2. Isoheneicosanoyl-CoA + Glycerol 3-phosphate => Coenzyme A + LPA(i-21:0/0:0); catalysed by Glycerol-3-phosphate acyltransferase 1, mitochondrial (GPAM)
3. Eicosanoyl-CoA + LPA(i-21:0/0:0) => Coenzyme A + PA(i-21:0/20:0); catalysed by 1-acyl-sn-glycerol-3-phosphate acyltransferase alpha (AGPAT1)
4. Water + PA(i-21:0/20:0) => DG(i-21:0/20:0/0:0) + Phosphate; catalysed by Phosphatidate phosphatase LPIN1 (LPIN1)
5. Heptadecanoyl-CoA + DG(i-21:0/20:0/0:0) => Coenzyme A + TG(i-21:0/20:0/17:0); catalysed by Diacylglycerol O-acyltransferase 1 (DGAT1)

Linked pathways:
Glycolysis via Dihydroxyacetone phosphate

References:
PMID 18238778, PMID 21873652, PMID 16214399, PMID 8944226, PMID 24549054, PMID 7772607, PMID 14702039, PMID 17974005